Tetrahydrobiopterin metabolism in Escherichia coli O157 H7 str 1125
Subsystem of AGORA2 Escherichia coli O157 H7 str 1125, a genome-scale metabolic model of Escherichia coli O157 H7 str 1125, version 2.01. It holds 3 reactions and 2 genes.

1. 6, 7-Dihydropteridine Reductase, EC 1.5.1.34
   6,7-dihydrobiopterin + H+ + NADH → NAD+ + 5,6,7,8-tetrahydrobiopterin  (cytosol)
   Genes: ECF_RS21800
   MetaNetX MNXR97436

2. GTP Cyclohydrolase I, EC 3.5.4.16
   GTP + H2O → 7,8-dihydroneopterin 3-triphosphate(4-) + Formate + H+  (cytosol)
   Genes: 997825.3.4416_1.peg
   Rhea 17476; KEGG R00424; MetaNetX MNXR100453

3. NADPH:6, 7-Dihydropteridine Oxidoreductase Ec:1.5.1.34
   6,7-dihydrobiopterin + H+ + NADPH → NADP+ + 5,6,7,8-tetrahydrobiopterin  (cytosol)
   Genes: ECF_RS21800
   MetaNetX MNXR105334